Generated by homology with MetaCyc database (JunGeng/Microbiota-D3): CMP-8-amino-3,8-dideoxy-D-manno-octulosonate biosynthesis
Organism: Bacteroides xylanisolvens
4 reactions and 4 genes.

- D-arabinofuranose 5-phosphate + phosphoenolpyruvate + H2O => 3-deoxy-D-manno-octulosonate 8-phosphate + phosphate in the system. 3-deoxy-D-manno-octulosonate 8-phosphate synthase;3-deoxy-8-phosphooctulonate synthase (EC 2.5.1.55), encoded by WP_009039686.1. Rhea 14054; KEGG R03254.
- 3-deoxy-D-manno-octulosonate 8-phosphate + H2O => 3-deoxy-alpha-D-manno-2-octulosonate + phosphate in the system. 3-deoxy-D-manno-octulosonate 8-phosphate phosphatase (EC 3.1.3.45), encoded by INE92_RS11570. Rhea 11501; KEGG R03350.
- aldehydo-D-arabinose 5-phosphate <=> D-ribulose 5-phosphate in the system. arabinose-5-phosphate isomerase;D-arabinose 5-phosphate isomerase (EC 5.3.1.13), encoded by INE92_RS20095. Rhea 23107; KEGG R01530.
- 8-amino-3,8-dideoxy-alpha-D-manno-octulosonate + CTP => CMP-8-amino-3,8-dideoxy-alpha-D-manno-octulosonate + diphosphate in the system. 8-amino-3,8-dideoxy-manno-octulosonate cytidylyltransferase (EC 2.7.7.90), encoded by WP_008022505.1. Rhea 49285.

Genes: WP_009039686.1, INE92_RS11570, INE92_RS20095, WP_008022505.1